Cofactor and Prosthetic Group Biosynthesis in an organism or community that the file does not name
Subsystem of B_thetaiotaomicron (behzadk/ParaGEM), a genome-scale metabolic model of an organism or community that the file does not name. It holds 109 reactions and 87 genes.
The model file names no subsystems; reactions are grouped by the subsystem or pathway that their identifiers have in BiGG, VMH, KEGG or MetaCyc, so a group may be only a fragment of its pathway.

1. 4-amino-4-deoxychorismate synthase (ADCS), EC 2.6.1.85
   Chorismate + L-Glutamine -> 4-amino-4-deoxychorismate + L-Glutamate  (cytosol)
   Genes: AAO75874_1 or (AAO75638_1 and AAO75874_1)

2. 4-aminobenzoate synthase (ADCL), EC 4.1.3.38
   4-amino-4-deoxychorismate -> 4-Aminobenzoate + H+ + Pyruvate  (cytosol)
   Genes: AAO75538_1 or AAO75874_1

3. Dihydropteroate synthase (DHPS2), EC 2.5.1.15
   4-Aminobenzoate + 6-hydroxymethyl-dihydropterin pyrophosphate -> Dihydropteroate + Diphosphate  (cytosol)
   Genes: AAO78751_1

4. Dihydrofolate synthase (DHFS), EC 6.3.2.17
   ATP + Dihydropteroate + L-Glutamate -> ADP + 7,8-Dihydrofolate + H+ + Phosphate  (cytosol)
   Genes: AAO76442_1

5. Dihydrofolate reductase (DHFR), EC 1.5.1.3
   7,8-Dihydrofolate + H+ + NADPH <-> NADP+ + 5,6,7,8-Tetrahydrofolate  (cytosol)
   Genes: AAO77155_1

6. 1-deoxy-D-xylulose 5-phosphate synthase (DXPS), EC 2.2.1.7
   Glyceraldehyde 3-phosphate + H+ + Pyruvate -> CO2 + 1-deoxy-D-xylulose 5-phosphate  (cytosol)
   Genes: AAO76510_1 or AAO79204_1

7. 1-deoxy-D-xylulose reductoisomerase (DXPRIi), EC 1.1.1.267
   1-deoxy-D-xylulose 5-phosphate + H+ + NADPH -> 2-C-methyl-D-erythritol 4-phosphate + NADP+  (cytosol)
   Genes: AAO77109_1

8. 2-C-methyl-D-erythritol 4-phosphate cytidylyltransferase (MEPCT), EC 2.7.7.60
   2-C-methyl-D-erythritol 4-phosphate + CTP + H+ -> 4-(cytidine 5'-diphospho)-2-C-methyl-D-erythritol + Diphosphate  (cytosol)
   Genes: AAO76758_1 or AAO77987_1 or AAO79028_1

9. 4-(cytidine 5'-diphospho)-2-C-methyl-D-erythritol kinase (CDPMEK), EC 2.7.1.148
   4-(cytidine 5'-diphospho)-2-C-methyl-D-erythritol + ATP -> 2-phospho-4-(cytidine 5'-diphospho)-2-C-methyl-D-erythritol + ADP + H+  (cytosol)
   Genes: AAO75731_1

10. 2-C-methyl-D-erythritol 2,4-cyclodiphosphate synthase (MECDPS), EC 4.6.1.12
   2-phospho-4-(cytidine 5'-diphospho)-2-C-methyl-D-erythritol -> 2-C-methyl-D-erythritol 2,4-cyclodiphosphate + CMP  (cytosol)
   Genes: AAO78989_1

11. Pyridoxine 5'-phosphate synthase (PDX5PS)
   1-deoxy-D-xylulose 5-phosphate + NAD+ + O-Phospho-4-hydroxy-L-threonine -> CO2 + H+ + 2 H2O + NADH + Pyridoxine 5'-phosphate + Phosphate  (cytosol)
   Genes: AAO79479_1 or (AAO79023_1 and AAO79479_1)

12. Pyridoxine 5'-phosphate oxidase (PDX5POi), EC 1.4.3.5
   O2 + Pyridoxine 5'-phosphate -> Hydrogen peroxide + Pyridoxal 5'-phosphate  (cytosol)
   Genes: AAO76684_1

13. D-alanine transaminase (ALATA_D2)
   D-Alanine + Pyridoxal 5'-phosphate -> Pyridoxamine 5'-phosphate + Pyruvate  (cytosol)
   Genes: AAO75845_1

14. Hypothetical enyme (HYPOE), EC 3.1.3.74
   H2O + Pyridoxamine 5'-phosphate -> Phosphate + Pyridoxamine  (cytosol)

15. Pyridoxamine kinase (PYDAMK), EC 2.7.1.35
   ATP + Pyridoxamine -> ADP + H+ + Pyridoxamine 5'-phosphate  (cytosol)
   Genes: AAO79563_1

16. Pyridoxamine 5'-phosphate oxidase (PYAM5PO), EC 1.4.3.5
   H2O + O2 + Pyridoxamine 5'-phosphate -> Hydrogen peroxide + Ammonium + Pyridoxal 5'-phosphate  (cytosol)
   Genes: AAO76684_1

17. Alanine transaminase (ALATA_L2)
   L-Alanine + Pyridoxal 5'-phosphate -> Pyridoxamine 5'-phosphate + Pyruvate  (cytosol)
   Genes: AAO75845_1

18. Pyridoxal 5-phosphate phosphatase (PYDXPP), EC 3.1.3.74
   H2O + Pyridoxal 5'-phosphate -> Phosphate + Pyridoxal  (cytosol)
   Genes: AAO78458_1

19. Pyridoxal kinase (PYDXK), EC 2.7.1.35
   ATP + Pyridoxal -> ADP + H+ + Pyridoxal 5'-phosphate  (cytosol)
   Genes: AAO79563_1

20. Pyridoxine 5-phosphate phosphatase (PDXPP), EC 3.1.3.74
   H2O + Pyridoxine 5'-phosphate -> Phosphate + Pyridoxine  (cytosol)
   Genes: AAO78458_1

21. Pyridoxine kinase (PYDXNK), EC 2.7.1.35
   ATP + Pyridoxine -> ADP + H+ + Pyridoxine 5'-phosphate  (cytosol)
   Genes: AAO79563_1

22. Thiazole phosphate synthesis (THZPSN)
   ATP + L-Cysteine + 1-deoxy-D-xylulose 5-phosphate + L-Tyrosine -> 4-Methyl-5-(2-phosphoethyl)-thiazole + L-Alanine + AMP + CO2 + H+ + H2O + Diphosphate + 4-Hydroxy-benzyl alcohol  (cytosol)
   Genes: AAO76943_1

23. Thiamine-phosphate diphosphorylase (TMPPP), EC 2.5.1.3
   2-Methyl-4-amino-5-hydroxymethylpyrimidine diphosphate + 4-Methyl-5-(2-phosphoethyl)-thiazole + H+ -> Diphosphate + Thiamin monophosphate  (cytosol)
   Genes: AAO75759_1 or AAO75897_1

24. Thiamine-phosphate kinase (TMPK), EC 2.7.4.16
   ATP + Thiamin monophosphate -> ADP + Thiamine diphosphate  (cytosol)
   Genes: AAO76989_1

25. Glutamyl-tRNA synthetase (GLUTRS), EC 6.1.1.24
   ATP + L-Glutamate + TRNA (Glu) -> AMP + L-Glutamyl-tRNA(Glu) + Diphosphate  (cytosol)
   Genes: AAO77854_1

26. Glutamyl-tRNA reductase (GLUTRR), EC 1.2.1.70
   L-Glutamyl-tRNA(Glu) + H+ + NADPH -> L-Glutamate 1-semialdehyde + NADP+ + TRNA (Glu)  (cytosol)

27. Glutamate-1-semialdehyde aminotransferase (G1SAT), EC 5.4.3.8
   L-Glutamate 1-semialdehyde <-> 5-Amino-4-oxopentanoate  (cytosol)

28. Porphobilinogen synthase (PPBNGS), EC 4.2.1.24
   2 5-Amino-4-oxopentanoate -> H+ + 2 H2O + Porphobilinogen  (cytosol)

29. Hydroxymethylbilane synthase (HMBS), EC 4.3.1.8
   H2O + 4 Porphobilinogen -> Hydroxymethylbilane + 4 Ammonium  (cytosol)

30. Uroporphyrinogen-III synthase (UPP3S), EC 4.2.1.75
   Hydroxymethylbilane -> H2O + Uroporphyrinogen III  (cytosol)

31. Uroporphyrinogen methyltransferase (UPP3MT), EC 2.1.1.107
   2 S-Adenosyl-L-methionine + Uroporphyrinogen III -> 2 S-Adenosyl-L-homocysteine + Dihydrosirohydrochlorin + H+  (cytosol)
   Genes: AAO77380_1

32. Sirohydrochlorin dehydrogenase (NAD) (SHCHD2), EC 1.3.1.76
   Dihydrosirohydrochlorin + NAD+ -> H+ + NADH + Sirohydrochlorin  (cytosol)
   Genes: AAO77380_1

33. Sirohydrochlorin ferrochelatase (SHCHF), EC 4.99.1.4
   Fe2+ + Sirohydrochlorin -> 3 H+ + Siroheme  (cytosol)
   Genes: AAO77380_1

34. Uroporphyrinogen decarboxylase (uroporphyrinogen III) (UPPDC1), EC 4.1.1.37
   4 H+ + Uroporphyrinogen III -> 4 CO2 + Coproporphyrinogen III  (cytosol)

35. Coproporphyrinogen oxidase (O2 required) (CPPPGO), EC 1.3.3.3
   Coproporphyrinogen III + 2 H+ + O2 -> 2 CO2 + 2 H2O + Protoporphyrinogen IX  (cytosol)
   Genes: AAO77275_1 or AAO79230_1

36. Protoporphyrinogen oxidase (aerobic) (PPPGO), EC 1.3.3.4
   1.5 O2 + Protoporphyrinogen IX -> 3 H2O + Protoporphyrin  (cytosol)
   Genes: AAO78834_1

37. Ferrochelatase (FCLT), EC 4.99.1.1
   Fe2+ + Protoporphyrin -> 2 H+ + Protoheme  (cytosol)

38. Protoporphyrinogen oxidase (anaerobic) (PPPGO3), EC 1.3.3.4
   3 Fumarate + Protoporphyrinogen IX -> Protoporphyrin + 3 Succinate  (cytosol)

39. O-Phospho-4-hydroxy-L-threonine:2-oxoglutarate aminotransferase (OHPBAT), EC 2.6.1.52
   L-Glutamate + 2-Oxo-3-hydroxy-4-phosphobutanoate <-> 2-Oxoglutarate + O-Phospho-4-hydroxy-L-threonine  (cytosol)

40. 4-Hydroxy-L-threonine synthase (4HTHRS), EC 4.2.3.1
   H2O + O-Phospho-4-hydroxy-L-threonine -> 4-Hydroxy-L-threonine + Phosphate  (cytosol)
   Genes: AAO77508_1

41. 4-Hydroxy-L-threonine kinase (4HTHRK), EC 2.7.1
   4-Hydroxy-L-threonine + ATP -> ADP + H+ + O-Phospho-4-hydroxy-L-threonine  (cytosol)

42. 4-amino-2-methyl-5-phosphomethylpyrimidine synthetase (AMPMS)
   5-amino-1-(5-phospho-D-ribosyl)imidazole + H2O -> 4-Amino-2-methyl-5-phosphomethylpyrimidine + 2 Formate + 4 H+  (cytosol)
   Genes: AAO75757_1

43. Phosphomethylpyrimidine kinase (PMPK), EC 2.7.4.7
   4-Amino-2-methyl-5-phosphomethylpyrimidine + ATP -> 2-Methyl-4-amino-5-hydroxymethylpyrimidine diphosphate + ADP  (cytosol)
   Genes: AAO75897_1

44. 4-amino-2-methyl-5-phosphomethylpyrimidine synthetase (AMPMS2)
   5-amino-1-(5-phospho-D-ribosyl)imidazole + H2O + NAD+ -> 4-Amino-2-methyl-5-phosphomethylpyrimidine + 2 Formate + 3 H+ + NADH  (cytosol)
   Genes: AAO75757_1

45. Aspartate 1-decarboxylase (ASP1DC), EC 4.1.1.15
   L-Aspartate + H+ -> Beta-Alanine + CO2  (cytosol)
   Genes: AAO79414_1

46. Pantothenate synthase (PANTS), EC 6.3.2.1
   Beta-Alanine + ATP + (R)-Pantoate -> AMP + H+ + (R)-Pantothenate + Diphosphate  (cytosol)
   Genes: AAO79413_1

47. Pantothenate kinase (PNTK), EC 2.7.1.33
   ATP + (R)-Pantothenate -> D-4'-Phosphopantothenate + ADP + H+  (cytosol)
   Genes: AAO75291_1 or AAO79471_1

48. Phosphopantothenate-cysteine ligase (PPNCL2), EC 6.3.2.5
   D-4'-Phosphopantothenate + CTP + L-Cysteine -> N-((R)-4-Phosphopantothenoyl)-L-cysteine + CMP + H+ + Diphosphate  (cytosol)
   Genes: AAO76469_1

49. Phosphopantothenoylcysteine decarboxylase (PPCDC), EC 4.1.1.36
   N-((R)-4-Phosphopantothenoyl)-L-cysteine + H+ -> CO2 + Pantetheine 4'-phosphate  (cytosol)
   Genes: AAO76469_1

50. Pantetheine-phosphate adenylyltransferase (PTPATi), EC 2.7.7.3
   ATP + H+ + Pantetheine 4'-phosphate -> Dephospho-CoA + Diphosphate  (cytosol)
   Genes: AAO78140_1

51. Dephospho-CoA kinase (DPCOAK), EC 2.7.1.24
   ATP + Dephospho-CoA -> ADP + CoA + H+  (cytosol)
   Genes: AAO79699_1

52. L-aspartate oxidase (ASPO5), EC 1.5.99
   L-Aspartate + Fumarate -> H+ + Iminoaspartate + Succinate  (cytosol)

53. Quinolinate synthase (QULNS), EC 2.5.1.72
   Dihydroxyacetone phosphate + Iminoaspartate -> 2 H2O + Phosphate + Quinolinate  (cytosol)
   Genes: AAO78270_1

54. Nicotinate-nucleotide diphosphorylase (carboxylating) (NNDPR), EC 2.4.2.19
   2 H+ + 5-Phospho-alpha-D-ribose 1-diphosphate + Quinolinate -> CO2 + Nicotinate D-ribonucleotide + Diphosphate  (cytosol)
   Genes: AAO76667_1

55. Biotin synthase (BTS3r), EC 2.8.1.6
   Dethiobiotin + 2 Sulfur <-> Biotin + Hydrogen sulfide  (cytosol)
   Genes: AAO76942_1

56. 3,4-Dihydroxy-2-butanone-4-phosphate synthase (DB4PS), EC 4.1.99.12
   D-Ribulose 5-phosphate -> 3,4-dihydroxy-2-butanone 4-phosphate + Formate + H+  (cytosol)
   Genes: AAO77523_1

57. Riboflavin synthase (RBFSa), EC 2.5.1.78
   4-(1-D-Ribitylamino)-5-aminouracil + 3,4-dihydroxy-2-butanone 4-phosphate -> 6,7-Dimethyl-8-(1-D-ribityl)lumazine + 2 H2O + Phosphate  (cytosol)
   Genes: AAO76424_1 and AAO79358_1

58. Riboflavin synthase (RBFSb), EC 2.5.1.9
   2 6,7-Dimethyl-8-(1-D-ribityl)lumazine -> 4-(1-D-Ribitylamino)-5-aminouracil + Riboflavin  (cytosol)
   Genes: AAO79358_1 or (AAO76424_1 and AAO79358_1)

59. Riboflavin kinase (RBFK), EC 2.7.1.26
   ATP + Riboflavin -> ADP + FMN + H+  (cytosol)
   Genes: AAO77650_1

60. FMN adenylyltransferase (FMNAT), EC 2.7.7.2
   ATP + FMN + H+ -> FAD + Diphosphate  (cytosol)
   Genes: AAO77650_1

61. FMN reductase (FMNRx), EC 1.5.1.42
   FMN + H+ + NADH -> Reduced FMN + NAD+  (cytosol)
   Genes: AAO77174_1

62. 1-hydroxy-2-methyl-2-(E)-butenyl 4-diphosphate reductase (dmpp) (DMPPS), EC 1.17.1.2
   H+ + 1-hydroxy-2-methyl-2-(E)-butenyl 4-diphosphate + NADH -> Dimethylallyl diphosphate + H2O + NAD+  (cytosol)
   Genes: AAO77168_1 or AAO79450_1

63. Dimethylallyltranstransferase (DMATT), EC 2.5.1.1
   Dimethylallyl diphosphate + Isopentenyl diphosphate -> Geranyl diphosphate + Diphosphate  (cytosol)
   Genes: AAO77165_1 or AAO78367_1

64. Geranyltranstransferase (GRTT), EC 2.5.1.10
   Geranyl diphosphate + Isopentenyl diphosphate -> Farnesyl diphosphate + Diphosphate  (cytosol)
   Genes: AAO77165_1 or AAO78367_1

65. Octaprenyl pyrophosphate synthase (OCTDPS), EC 2.5.1.90
   Farnesyl diphosphate + 5 Isopentenyl diphosphate -> All-trans-Octaprenyl diphosphate + 5 Diphosphate  (cytosol)
   Genes: AAO78367_1

66. 1,4-dihydroxy-2-naphthoate octaprenyltransferase (DHNAOT)
   1,4-Dihydroxy-2-naphthoate + All-trans-Octaprenyl diphosphate -> 2-Demethylmenaquinone 8 + CO2 + H+ + Diphosphate  (cytosol)
   Genes: AAO77121_1

67. 1,4-dihydroxy-2-naphthoate octaprenyltransferase (DHNAOT4), EC 2.5.1.74
   1,4-Dihydroxy-2-naphthoate + H+ + All-trans-Octaprenyl diphosphate -> 2-Demethylmenaquinol 8 + CO2 + Diphosphate  (cytosol)
   Genes: AAO77121_1

68. S-adenosylmethione:2-demthylmenaquinole methyltransferase (menaquinone 8) (AMMQLT8), EC 2.1.1.163
   2-Demethylmenaquinol 8 + S-Adenosyl-L-methionine -> S-Adenosyl-L-homocysteine + H+ + Menaquinol 8  (cytosol)
   Genes: AAO79321_1

69. Undecaprenyl diphosphate synthase (UDCPDPS), EC 2.5.1, 2.5.1.31, 2.5.1.
   Farnesyl diphosphate + 8 Isopentenyl diphosphate -> 8 Diphosphate + Undecaprenyl diphosphate  (cytosol)
   Genes: AAO78831_1

70. Isopentenyl-diphosphate D-isomerase (IPDDI), EC 5.3.3.2
   Isopentenyl diphosphate <-> Dimethylallyl diphosphate  (cytosol)
   Genes: AAO79077_1

71. Erythrose 4-phosphate dehydrogenase (E4PD), EC 1.2.1.72
   D-Erythrose 4-phosphate + H2O + NAD+ <-> 4-Phospho-D-erythronate + 2 H+ + NADH  (cytosol)
   Genes: AAO79368_1

72. Erythronate 4-phosphate (4per) dehydrogenase (PERD), EC 1.1.1.290
   4-Phospho-D-erythronate + NAD+ <-> H+ + NADH + 2-Oxo-3-hydroxy-4-phosphobutanoate  (cytosol)
   Genes: AAO78467_1

73. GDP diphosphokinase (GDPDPK), EC 2.7.6.5
   ATP + GDP -> AMP + H+ + Guanosine 3',5'-bis(diphosphate)  (cytosol)
   Genes: AAO79103_1

74. Guanosine-3',5'-bis(diphosphate) 3'-diphosphatase (PPGPPDP), EC 3.1.7.2
   H2O + Guanosine 3',5'-bis(diphosphate) -> GDP + Diphosphate  (cytosol)
   Genes: AAO79103_1 or AAO79455_1

75. Glutathione oxidoreductase (GTHOr), EC 1.8.1.7
   Oxidized glutathione + H+ + NADPH <-> 2 Reduced glutathione + NADP+  (cytosol)
   Genes: AAO76649_1

76. GTP cyclohydrolase I (GTPCI), EC 3.5.4.16
   GTP + H2O -> 2-Amino-4-hydroxy-6-(erythro-1,2,3-trihydroxypropyl)dihydropteridine triphosphate + Formate + H+  (cytosol)
   Genes: AAO76671_1 or AAO79036_1

77. Dihydroneopterin triphosphate pyrophosphatase (DNTPPA), EC 3.6.1.67
   2-Amino-4-hydroxy-6-(erythro-1,2,3-trihydroxypropyl)dihydropteridine triphosphate + H2O -> Dihydroneopterin monophosphate + H+ + Diphosphate  (cytosol)
   Genes: AAO76955_1

78. Dihydroneopterin monophosphate dephosphorylase (DNMPPA), EC 3.6.1.-
   Dihydroneopterin monophosphate + H2O -> Dihydroneopterin + Phosphate  (cytosol)
   Genes: AAO75223_1 or AAO76955_1

79. Dihydroneopterin aldolase reversible (DHNPA2r), EC 4.1.2.25
   Dihydroneopterin <-> 6-hydroxymethyl dihydropterin + Glycolaldehyde  (cytosol)
   Genes: AAO76765_1 or AAO77256_1

80. 6-hydroxymethyl-dihydropterin pyrophosphokinase (HPPK2), EC 2.7.6.3
   6-hydroxymethyl dihydropterin + ATP -> 6-hydroxymethyl-dihydropterin pyrophosphate + AMP + H+  (cytosol)
   Genes: AAO78322_1

81. GTP cyclohydrolase II (25drapp) (GTPCII2), EC 3.5.4.25
   GTP + 3 H2O -> 2,5-Diamino-6-(ribosylamino)-4-(3H)-pyrimidinone 5'-phosphate + Formate + 2 H+ + Diphosphate  (cytosol)
   Genes: AAO77523_1

82. Diaminohydroxyphosphoribosylaminopryrimidine deaminase (25drapp) (DHPPDA2), EC 3.5.4.26
   2,5-Diamino-6-(ribosylamino)-4-(3H)-pyrimidinone 5'-phosphate + H+ + H2O -> 5-Amino-6-(5'-phosphoribosylamino)uracil + Ammonium  (cytosol)
   Genes: AAO78833_1

83. 5-amino-6-(5-phosphoribosylamino)uracil reductase (APRAUR), EC 1.1.1.193
   5-Amino-6-(5'-phosphoribosylamino)uracil + H+ + NADPH -> 5-Amino-6-(5'-phosphoribitylamino)uracil + NADP+  (cytosol)
   Genes: AAO78833_1

84. Pyrimidine phosphatase (PMDPHT), EC 3.1.3.-
   5-Amino-6-(5'-phosphoribitylamino)uracil + H2O -> 4-(1-D-Ribitylamino)-5-aminouracil + Phosphate  (cytosol)

85. GTP diphosphokinase (GTPDPK), EC 2.7.6.5
   ATP + GTP -> AMP + Guanosine 3'-diphosphate 5'-triphosphate + H+  (cytosol)
   Genes: AAO79103_1

86. Guanosine 3'-diphosphate 5'-triphosphate 3'-diphosphatase (GDPTPDP), EC 3.1.7.2
   Guanosine 3'-diphosphate 5'-triphosphate + H2O -> GTP + Diphosphate  (cytosol)
   Genes: AAO79103_1 or AAO79455_1

87. Hydroxymethylpyrimidine kinase (ATP) (HMPK1), EC 2.7.1.49
   4-Amino-5-hydroxymethyl-2-methylpyrimidine + ATP -> 4-Amino-2-methyl-5-phosphomethylpyrimidine + ADP + H+  (cytosol)
   Genes: AAO75897_1 or AAO79563_1

88. Isochorismate synthase (ICHORS), EC 5.4.4.2
   Chorismate <-> Isochorismate  (cytosol)
   Genes: AAO79805_1

89. 1-hydroxy-2-methyl-2-(E)-butenyl 4-diphosphate reductase (ipdp) (IPDPS), EC 1.17.1.2
   H+ + 1-hydroxy-2-methyl-2-(E)-butenyl 4-diphosphate + NADH -> H2O + Isopentenyl diphosphate + NAD+  (cytosol)
   Genes: AAO77168_1 or AAO79450_1

90. Lipoyl(octanoyl) transferase (LIPOCT)
   H+ + Octanoyl-ACP (n-C8:0ACP) -> Acyl carrier protein + Octanoate (protein bound)  (cytosol)
   Genes: AAO76196_1

91. Lipoate synthase (LIPOS)
   [4Fe-4S] iron-sulfur cluster + 2 S-Adenosyl-L-methionine + H+ + NAD+ + Octanoate (protein bound) -> [2Fe-2S] iron-sulfur cluster + 2 5'-Deoxyadenosine + 2 Fe2+ + Lipoate (protein bound) + 2 L-Methionine + NADH  (cytosol)
   Genes: AAO79297_1

92. Biotin synthase (BTS5)
   [2Fe-2S] iron-sulfur cluster + S-Adenosyl-L-methionine + Dethiobiotin -> [2Fe-1S] desulfurated iron-sulfur cluster + Biotin + 5'-Deoxyadenosine + H+ + L-Methionine  (cytosol)

93. SUF [2Fe-2S] regeneration (S2FE2SR)
   [2Fe-1S] desulfurated iron-sulfur cluster + ATP + H2O + SufBCD scaffold complex + SufSE with bound sulfur -> ADP + 5 H+ + Phosphate + SufBCD with bound [2Fe-2S] cluster + SufSE sulfur acceptor complex  (cytosol)
   Genes: AAO77654_1 and AAO78512_1 and AAO78513_1 and AAO78514_1 and AAO78515_1

94. SUF [2Fe-2S] Synthesis II (S2FE2SS2)
   ATP + FADH2 + 2 Fe2+ + H2O + SufBCD with bound [2Fe-2S] cluster + 2 SufSE with bound sulfur -> ADP + FAD + 7 H+ + Phosphate + SufBCD with two bound [2Fe-2S] clusters + 2 SufSE sulfur acceptor complex  (cytosol)

95. SUF [4Fe-4S] Reduction (S4FE4SR)
   FADH2 + 2 H+ + SufBCD with two bound [2Fe-2S] clusters -> FAD + SufBCD with bound [4Fe-4S] cluster  (cytosol)
   Genes: AAO78512_1 and AAO78513_1 and AAO78514_1

96. SUF [4Fe-4S] Transfer (S4FE4ST)
   4 H+ + SufBCD with bound [4Fe-4S] cluster -> [4Fe-4S] iron-sulfur cluster + SufBCD scaffold complex  (cytosol)

97. SUF Cysteine desulfuration (SCYSDS)
   L-Cysteine + SufSE sulfur acceptor complex -> L-Alanine + SufSE with bound sulfur  (cytosol)
   Genes: AAO77654_1 and AAO78515_1

98. 5'-deoxyadenosine nuclosidase (5DOAN)
   5'-Deoxyadenosine + H2O -> 5'-deoxyribose + Adenine  (cytosol)
   Genes: AAO79556_1

99. 3-methyl-2-oxobutanoate hydroxymethyltransferase (MOHMT), EC 2.1.2.11
   3-Methyl-2-oxobutanoate + H2O + 5,10-Methylenetetrahydrofolate -> 2-Dehydropantoate + 5,6,7,8-Tetrahydrofolate  (cytosol)
   Genes: AAO75805_1

100. 2-dehydropantoate 2-reductase (DPR), EC 1.1.1.169
   2-Dehydropantoate + H+ + NADPH -> NADP+ + (R)-Pantoate  (cytosol)

101. NAD diphosphatase (NADDP), EC 3.6.1.9
   H2O + NAD+ -> AMP + 2 H+ + NMN  (cytosol)
   Genes: AAO76001_1 or AAO76651_1

102. Nicotinamide-nucleotide adenylyltransferase (NMNAT), EC 2.7.7.18
   ATP + H+ + NMN -> NAD+ + Diphosphate  (cytosol)
   Genes: AAO77118_1 or AAO77921_1

103. NAD kinase (NADK), EC 2.7.1.23
   ATP + NAD+ -> ADP + H+ + NADP+  (cytosol)
   Genes: AAO79022_1

104. NAD synthase (nh3) (NADS1), EC 6.3.1.5
   ATP + Deamino-NAD+ + Ammonium -> AMP + H+ + NAD+ + Diphosphate  (cytosol)
   Genes: AAO75312_1

105. Nicotinamidase (NNAM), EC 3.5.1.19
   H2O + Nicotinamide -> Nicotinate + Ammonium  (cytosol)

106. Octanoate non-lipoylated apo domain ligase (OCTNLL)
   ATP + H+ + Octanoate (n-C8:0) -> AMP + Octanoate (protein bound) + Diphosphate  (cytosol)
   Genes: AAO75417_1

107. O-succinylbenzoate-CoA synthase (SUCBZS), EC 4.2.1.113
   2-Succinyl-6-hydroxy-2,4-cyclohexadiene-1-carboxylate -> H2O + O-Succinylbenzoate  (cytosol)
   Genes: AAO79808_1

108. O-succinylbenzoate-CoA ligase (SUCBZL), EC 6.2.1.26
   ATP + CoA + O-Succinylbenzoate -> AMP + Diphosphate + O-Succinylbenzoyl-CoA  (cytosol)
   Genes: AAO79809_1

109. Naphthoate synthase (NPHS), EC 4.1.3.36
   O-Succinylbenzoyl-CoA -> CoA + 1,4-Dihydroxy-2-naphthoate  (cytosol)
   Genes: AAO79807_1